One subsystem of Path2Models BMID000000140892, a genome-scale metabolic model of Streptococcus pneumoniae (strain 70585): 17 reactions and 12 genes.
The model assigns no subsystems; reactions are grouped by the KEGG pathway of their KEGG reaction, so a group may be only a fragment of its pathway. Arrows are two-way because the pipeline did not curate directions.

1. oxalosuccinate carboxy-lyase (2-oxoglutarate-forming), EC 1.1.1.41, 1.1.1.42, 4.1.1.-
   H(+) + oxalatosuccinate(3-) ⇌ CO(2) + 2-oxoglutarate  (intracellular)
   KEGG R00268

2. 2-oxoglutarate:ferredoxin oxidoreductase (decarboxylating), EC 1.2.7.3
   2 H(+) + CO(2) + 2 reduced ferredoxin + succinyl-CoA(5-) ⇌ CoA + 2 oxidized ferredoxin + 2-oxoglutarate  (intracellular)
   Genes: SP70585_1213
   KEGG R01197

3. R00621, EC 1.2.4.2
   2 H(+) + 2-oxoglutarate + Thiamine diphosphate ⇌ CO(2) + 3-Carboxy-1-hydroxypropyl-ThPP  (intracellular)
   Genes: SP70585_1213
   KEGG R00621

4. R03316, EC 1.2.4.2
   [Dihydrolipoyllysine-residue succinyltransferase] S-succinyldihydrolipoyllysine + Thiamine diphosphate ⇌ 3-Carboxy-1-hydroxypropyl-ThPP + Enzyme N6-(lipoyl)lysine  (intracellular)
   Genes: SP70585_1213
   KEGG R03316

5. R03270, EC 1.2.4.1
   H(+) + [Dihydrolipoyllysine-residue acetyltransferase] S-acetyldihydrolipoyllysine + Thiamine diphosphate ⇌ 2-Hydroxyethyl-ThPP + Enzyme N6-(lipoyl)lysine  (intracellular)
   Genes: SP70585_1215 or SP70585_1216 or SP70585_1213 or SP70585_1214
   KEGG R03270

6. pyruvate:thiamin diphosphate acetaldehydetransferase (decarboxylating), EC 1.2.4.1, 2.2.1.6, 4.1.1.1
   H(+) + H(+) + pyruvate + Thiamine diphosphate ⇌ CO(2) + 2-Hydroxyethyl-ThPP  (intracellular)
   Genes: SP70585_1215 or SP70585_1216 or SP70585_0514 or SP70585_0515 or SP70585_1213 or SP70585_1214 or MetaCyc_GH4U_1185_MONOMER or MetaCyc_GH4U_1186_MONOMER
   KEGG R00014

7. pyruvate:ferredoxin 2-oxidoreductase (CoA-acetylating), EC 1.2.7.-, 1.2.7.1
   H(+) + CO(2) + reduced ferredoxin + acetyl-CoA(4-) ⇌ CoA + oxidized ferredoxin + pyruvate  (intracellular)
   Genes: SP70585_0313 or SP70585_0532 or SP70585_1213 or SP70585_1214 or SP70585_1215 or SP70585_1216
   KEGG R01196

8. ATP:oxaloacetate carboxy-lyase (transphosphorylating;phosphoenolpyruvate-forming), EC 4.1.1.49
   CO(2) + ADP + phosphoenolpyruvate ⇌ ATP + oxaloacetate  (intracellular)
   Genes: SP70585_1142
   KEGG R00341

9. GTP:oxaloacetate carboxy-lyase (adding GTP;phosphoenolpyruvate-forming), EC 4.1.1.32
   H(+) + oxaloacetate + GTP ⇌ CO(2) + GDP(2-) + phosphoenolpyruvate  (intracellular)
   Genes: SP70585_1142
   KEGG R00431

10. ITP:oxaloacetate carboxy-lyase (adding ITP; phosphoenolpyruvate-forming), EC 4.1.1.32, 4.1.1.49
   H(+) + CO(2) + phosphoenolpyruvate + IDP ⇌ ITP(3-) + oxaloacetate  (intracellular)
   Genes: SP70585_1142
   KEGG R00726

11. (S)-malate:NAD+ oxidoreductase, EC 1.1.1.299, 1.1.1.37, 1.1.1.38
   H(+) + NADH(2-) + oxaloacetate ⇌ NAD(+) + (S)-malate  (intracellular)
   Genes: MetaCyc_GH4U_1237_MONOMER
   KEGG R00342

12. (S)-malate hydro-lyase (fumarate-forming), EC 4.2.1.2
   H2O + fumarate(2-) ⇌ (S)-malate  (intracellular)
   KEGG R01082

13. enzyme N6-(dihydrolipoyl)lysine:NAD+ oxidoreductase, EC 1.8.1.4
   H(+) + NADH(2-) + Enzyme N6-(lipoyl)lysine ⇌ dihydrolipoylprotein + NAD(+)  (intracellular)
   Genes: SP70585_1213 or SP70585_1214 or SP70585_1215 or SP70585_1216
   KEGG R07618

14. acetyl-CoA:enzyme N6-(dihydrolipoyl)lysine S-acetyltransferase, EC 2.3.1.12
   dihydrolipoylprotein + acetyl-CoA(4-) ⇌ CoA + [Dihydrolipoyllysine-residue acetyltransferase] S-acetyldihydrolipoyllysine  (intracellular)
   Genes: SP70585_1214 or SP70585_1213 or SP70585_1215 or SP70585_1216
   KEGG R02569

15. succinyl-CoA:enzyme N6-(dihydrolipoyl)lysine S-succinyltransferase, EC 2.3.1.61
   dihydrolipoylprotein + succinyl-CoA(5-) ⇌ CoA + [Dihydrolipoyllysine-residue succinyltransferase] S-succinyldihydrolipoyllysine  (intracellular)
   Genes: SP70585_1213
   KEGG R02570

16. acetyl-CoA:oxaloacetate C-acetyltransferase (thioester-hydrolysing), EC 2.3.3.1, 2.3.3.3, 4.1.3.7
   H2O + acetyl-CoA(4-) + oxaloacetate ⇌ H(+) + CoA + citrate  (intracellular)
   KEGG R00351

17. citrate hydro-lyase (cis-aconitate-forming), EC 4.2.1.3, 4.2.1.4
   H2O + cis-aconitate(3-) ⇌ citrate  (intracellular)
   KEGG R01325

Genes: SP70585_1215, SP70585_1216, SP70585_0514, SP70585_0515, SP70585_1213, SP70585_1214, MetaCyc_GH4U_1185_MONOMER, MetaCyc_GH4U_1186_MONOMER, SP70585_0313, SP70585_0532, SP70585_1142, MetaCyc_GH4U_1237_MONOMER

Subsystem: Citrate cycle (TCA cycle)